Ochrobactrum_A_rhizosphaerae_MAG_03_testmultiplegenomes (TheMEMOLab/SalmonMicrobialGenomeAtlas_SMGA): Reactions with no subsystem (part 3 of 3)
Organism: an organism or community that the file does not name
267 reactions and 179 genes.

- L-Serine + cdpdaihpdecg -> 2 H+ + CMP + psai17 in the cytosol. anteisoheptadecanoyl CDPdiacylglycerol serine O phosphatidyltransferase (EC 2.7.8.8), encoded by Ochrobactrum_A_rhizosphaerae_MAG_03__testmultiplegenomes.RAST.CDS.3576.
- 2 H+ + psai17 -> CO2 + peai17 in the cytosol. anteisoheptadecanoyl phosphatidylserine decarboxylase (EC 4.1.1.65), encoded by Ochrobactrum_A_rhizosphaerae_MAG_03__testmultiplegenomes.RAST.CDS.3575.
- L-Serine + cdpditdecg -> 2 H+ + CMP + psi14 in the cytosol. isotetradecanoyl CDPdiacylglycerol serine O phosphatidyltransferase (EC 2.7.8.8), encoded by Ochrobactrum_A_rhizosphaerae_MAG_03__testmultiplegenomes.RAST.CDS.3576.
- 2 H+ + psi14 -> CO2 + pei14 in the cytosol. isotetradecanoyl phosphatidylserine decarboxylase (EC 4.1.1.65), encoded by Ochrobactrum_A_rhizosphaerae_MAG_03__testmultiplegenomes.RAST.CDS.3575.
- L-Serine + cdpdipdecg -> 2 H+ + CMP + psi15 in the cytosol. isopentadecanoyl CDPdiacylglycerol serine O phosphatidyltransferase (EC 2.7.8.8), encoded by Ochrobactrum_A_rhizosphaerae_MAG_03__testmultiplegenomes.RAST.CDS.3576.
- 2 H+ + psi15 -> CO2 + pei15 in the cytosol. isopentadecanoyl phosphatidylserine decarboxylase (EC 4.1.1.65), encoded by Ochrobactrum_A_rhizosphaerae_MAG_03__testmultiplegenomes.RAST.CDS.3575.
- L-Serine + cdpdaipdecg -> 2 H+ + CMP + psai15 in the cytosol. anteisopentadecanoyl CDPdiacylglycerol serine O phosphatidyltransferase (EC 2.7.8.8), encoded by Ochrobactrum_A_rhizosphaerae_MAG_03__testmultiplegenomes.RAST.CDS.3576.
- 2 H+ + psai15 -> CO2 + peai15 in the cytosol. anteisopentadecanoyl phosphatidylserine decarboxylase (EC 4.1.1.65), encoded by Ochrobactrum_A_rhizosphaerae_MAG_03__testmultiplegenomes.RAST.CDS.3575.
- L-Serine + cdpdihdecg -> 2 H+ + CMP + psi16 in the cytosol. isohexadecanoyl CDPdiacylglycerol serine O phosphatidyltransferase (EC 2.7.8.8), encoded by Ochrobactrum_A_rhizosphaerae_MAG_03__testmultiplegenomes.RAST.CDS.3576.
- 2 H+ + psi16 -> CO2 + pei16 in the cytosol. isohexadecanoyl phosphatidylserine decarboxylase (EC 4.1.1.65), encoded by Ochrobactrum_A_rhizosphaerae_MAG_03__testmultiplegenomes.RAST.CDS.3575.
- H2O + Tetradecanoyl-CoA (n-C14:0CoA) -> H+ + CoA + Tetradecanoate (n-C14:0) in the cytosol. myristoyl CoA hydrolase (EC 3.1.2.2), encoded by Ochrobactrum_A_rhizosphaerae_MAG_03__testmultiplegenomes.RAST.CDS.376.
- Palmitoyl-ACP (n-C16:0ACP) + Malonyl-[acyl-carrier protein] -> CO2 + ACP + 3ooctdecACP in the cytosol. 3 Oxooctodecanoyl ACP malonyl acyl carrier protein C acyltransferase decarboxylating (EC 2.3.1.0), encoded by Ochrobactrum_A_rhizosphaerae_MAG_03__testmultiplegenomes.RAST.CDS.2816 or Ochrobactrum_A_rhizosphaerae_MAG_03__testmultiplegenomes.RAST.CDS.3592.
- H+ + NADPH + 3ooctdecACP <-> NADP+ + 3hoctdecACP in the cytosol. 3 Hydroxyoctodecanoyl ACP NADP plus oxidoreductase (EC 1.1.1.0), encoded by Ochrobactrum_A_rhizosphaerae_MAG_03__testmultiplegenomes.RAST.CDS.3590.
- 3hoctdecACP <-> H2O + Trans-octadec-2-enoyl-[acyl-carrier protein] in the cytosol. trans Octodec 2 enoyl ACP hydro lyase (EC 4.2.1.0), encoded by Ochrobactrum_A_rhizosphaerae_MAG_03__testmultiplegenomes.RAST.CDS.574.
- (R)-3-Hydroxyoctadecanoyl-[acyl-carrier protein] <-> H2O + Trans-octadec-2-enoyl-[acyl-carrier protein] in the cytosol. 3 hydroxyacyl acyl carrier protein dehydratase n C18 0 (EC 4.2.1.61), encoded by Ochrobactrum_A_rhizosphaerae_MAG_03__testmultiplegenomes.RAST.CDS.574.
- H+ + NADH + Trans-octadec-2-enoyl-[acyl-carrier protein] <-> NAD+ + Octadecanoyl-ACP (n-C18:0ACP) in the cytosol. enoyl acyl carrier protein reductase NADH n C18 0 (EC 1.3.1.9), encoded by Ochrobactrum_A_rhizosphaerae_MAG_03__testmultiplegenomes.RAST.CDS.2817 or Ochrobactrum_A_rhizosphaerae_MAG_03__testmultiplegenomes.RAST.CDS.1279.
- H2O + NAD+ + Aminoacetaldehyde -> 2 H+ + NADH + Glycine in the cytosol. aldehyde dehydrogenase aminoacetaldehyde NAD, encoded by Ochrobactrum_A_rhizosphaerae_MAG_03__testmultiplegenomes.RAST.CDS.382 or Ochrobactrum_A_rhizosphaerae_MAG_03__testmultiplegenomes.RAST.CDS.827 or Ochrobactrum_A_rhizosphaerae_MAG_03__testmultiplegenomes.RAST.CDS.2608.
- 2 H+ + 2 Reduced ferredoxin <-> 2 Oxidized ferredoxin + Hydrogen in the cytosol. hydrogen ferredoxin oxidoreductase (EC 1.12.7.2, 1.12.99.-), encoded by Ochrobactrum_A_rhizosphaerae_MAG_03__testmultiplegenomes.RAST.CDS.2178 or Ochrobactrum_A_rhizosphaerae_MAG_03__testmultiplegenomes.RAST.CDS.20 or Ochrobactrum_A_rhizosphaerae_MAG_03__testmultiplegenomes.RAST.CDS.14.
- H+ + NADP+ + Reduced ferredoxin -> NADPH + Oxidized ferredoxin in the cytosol. Ferredoxin NADP plus oxidoreductase (EC 1.18.1.2), encoded by Ochrobactrum_A_rhizosphaerae_MAG_03__testmultiplegenomes.RAST.CDS.1337.
- NADP+ + prodthl <-> H+ + NADPH + prodslfd in the cytosol. protein dithiol NADP plus oxidoreductase (EC 1.8.1.8), encoded by Ochrobactrum_A_rhizosphaerae_MAG_03__testmultiplegenomes.RAST.CDS.1371 or Ochrobactrum_A_rhizosphaerae_MAG_03__testmultiplegenomes.RAST.CDS.1372.
- (R)-3-hydroxy-cis-dodec-5-enoyl-[acyl-carrier protein] <-> H2O + Trans-3-cis-5-dodecenoyl-[acyl-carrier protein] in the cytosol. 3 hydroxyacyl acyl carrier protein dehydratase n C12 1 (EC 4.2.1.61), encoded by Ochrobactrum_A_rhizosphaerae_MAG_03__testmultiplegenomes.RAST.CDS.2815 or Ochrobactrum_A_rhizosphaerae_MAG_03__testmultiplegenomes.RAST.CDS.574.
- (R)-3-hydroxy-cis-myristol-7-eoyl-[acyl-carrier protein] <-> H2O + Trans-3-cis-7-myristoleoyl-[acyl-carrier protein] in the cytosol. 3 hydroxyacyl acyl carrier protein dehydratase n C14 1 (EC 4.2.1.61), encoded by Ochrobactrum_A_rhizosphaerae_MAG_03__testmultiplegenomes.RAST.CDS.574 or Ochrobactrum_A_rhizosphaerae_MAG_03__testmultiplegenomes.RAST.CDS.2815.
- (R)-3-hydroxy-cis-palm-9-eoyl-[acyl-carrier protein] <-> H2O + Trans-3-cis-9-palmitoleoyl-[acyl-carrier protein] in the cytosol. 3 hydroxyacyl acyl carrier protein dehydratase n C16 1 (EC 4.2.1.61), encoded by Ochrobactrum_A_rhizosphaerae_MAG_03__testmultiplegenomes.RAST.CDS.2815.
- (R)-3-hydroxy-cis-vacc-11-enoyl-[acyl-carrier protein] <-> H2O + Trans-3-cis-11-vacceoyl-[acyl-carrier protein] in the cytosol. 3 hydroxyacyl acyl carrier protein dehydratase n C18 1 (EC 4.2.1.61), encoded by Ochrobactrum_A_rhizosphaerae_MAG_03__testmultiplegenomes.RAST.CDS.2815.
- (3R)-3-Hydroxyacyl-[acyl-carrier protein] <-> H2O + But-2-enoyl-[acyl-carrier protein] in the cytosol. 3 hydroxyacyl acyl carrier protein dehydratase n C4 0 (EC 4.2.1.58), encoded by Ochrobactrum_A_rhizosphaerae_MAG_03__testmultiplegenomes.RAST.CDS.2815.
- H2O + N-Acetyl-D-glucosamine(anhydrous)N-Acetylmuramyl-tripeptide <-> L-alanine-D-glutamate-meso-2,6-diaminoheptanedioate + N-Acetyl-D-glucosamine(anhydrous)N-Acetylmuramic acid in the cytosol. N Acetyl D glucosamineanhydrousN Acetylmuramyl tripeptide amidase periplasm, encoded by Ochrobactrum_A_rhizosphaerae_MAG_03__testmultiplegenomes.RAST.CDS.800.
- H2O + 1,6-anhydrous-N-Acetylmuramyl-tripeptide <-> L-alanine-D-glutamate-meso-2,6-diaminoheptanedioate + 1,6-anhydrous-N-Acetylmuramate in the cytosol. anhydrous N Acetylmuramyl tripeptide amidase, encoded by Ochrobactrum_A_rhizosphaerae_MAG_03__testmultiplegenomes.RAST.CDS.800.
- H2O + 1,6-anhydrous-N-Acetylmuramyl-tetrapeptide <-> 1,6-anhydrous-N-Acetylmuramate + L-alanine-D-glutamate-meso-2,6-diaminoheptanedioate-D-alanine in the cytosol. anhydrous N Acetylmuramyl tetrapeptide amidase, encoded by Ochrobactrum_A_rhizosphaerae_MAG_03__testmultiplegenomes.RAST.CDS.800.
- ATP + H2O + 1,6-anhydrous-N-Acetylmuramate -> ADP + N-acetylmuramate 6-phosphate in the cytosol. 1 6 anhydrous N Acetylmuramate kinase, encoded by Ochrobactrum_A_rhizosphaerae_MAG_03__testmultiplegenomes.RAST.CDS.807.
- H+ + Myristoyl-ACP (n-C14:0ACP) + 1-tetradecanoyl-sn-glycerol 3-phosphate -> ACP + 1,2-ditetradecanoyl-sn-glycerol 3-phosphate in the cytosol. 1 tetradecanoyl sn glycerol 3 phosphate O acyltransferase n C14 0 (EC 2.3.1.51), encoded by Ochrobactrum_A_rhizosphaerae_MAG_03__testmultiplegenomes.RAST.CDS.3559 or Ochrobactrum_A_rhizosphaerae_MAG_03__testmultiplegenomes.RAST.CDS.3125 or Ochrobactrum_A_rhizosphaerae_MAG_03__testmultiplegenomes.RAST.CDS.346.
- CTP + 1,2-ditetradecanoyl-sn-glycerol 3-phosphate -> H+ + Diphosphate + CDP-1,2-ditetradecanoylglycerol in the cytosol. CDP diacylglycerol synthetase n C14 0 (EC 2.7.7.41), encoded by Ochrobactrum_A_rhizosphaerae_MAG_03__testmultiplegenomes.RAST.CDS.3558 or Ochrobactrum_A_rhizosphaerae_MAG_03__testmultiplegenomes.RAST.CDS.578.
- H+ + 1-octadec-11-enoyl-sn-glycerol 3-phosphate + Cis-octadec-11-enoyl-[acyl-carrier protein] (n-C18:1) -> ACP + 1,2-dioctadec-11-enoyl-sn-glycerol 3-phosphate in the cytosol. 1 octadec 7 enoyl sn glycerol 3 phosphate O acyltransferase n C18 1 (EC 2.3.1.51), encoded by Ochrobactrum_A_rhizosphaerae_MAG_03__testmultiplegenomes.RAST.CDS.346 or Ochrobactrum_A_rhizosphaerae_MAG_03__testmultiplegenomes.RAST.CDS.3559 or Ochrobactrum_A_rhizosphaerae_MAG_03__testmultiplegenomes.RAST.CDS.3125.
- CTP + 1,2-dioctadec-11-enoyl-sn-glycerol 3-phosphate -> H+ + Diphosphate + CDP-1,2-dioctadec-11-enoylglycerol in the cytosol. CDP diacylglycerol synthetase n C18 1 (EC 2.7.7.41), encoded by Ochrobactrum_A_rhizosphaerae_MAG_03__testmultiplegenomes.RAST.CDS.3558 or Ochrobactrum_A_rhizosphaerae_MAG_03__testmultiplegenomes.RAST.CDS.578.
- ATP + 1,2-Diacyl-sn-glycerol (dioctadecanoyl, n-C18:0) -> ADP + 1,2-dioctadecanoyl-sn-glycerol 3-phosphate in the cytosol. diacylglycerol kinase n C18 0 (EC 2.7.1.107), encoded by unknown gene.
- CTP + 1,2-dioctadecanoyl-sn-glycerol 3-phosphate -> H+ + Diphosphate + CDP-1,2-dioctadecanoylglycerol in the cytosol. CDP diacylglycerol synthetase n C18 0 (EC 2.7.7.41), encoded by Ochrobactrum_A_rhizosphaerae_MAG_03__testmultiplegenomes.RAST.CDS.578 or Ochrobactrum_A_rhizosphaerae_MAG_03__testmultiplegenomes.RAST.CDS.3558.
- CTP + 1,2-didodecanoyl-sn-glycerol 3-phosphate -> H+ + Diphosphate + CDP-1,2-didodecanoylglycerol in the cytosol. CDP diacylglycerol synthetase n C12 0 (EC 2.7.7.41), encoded by Ochrobactrum_A_rhizosphaerae_MAG_03__testmultiplegenomes.RAST.CDS.578 or Ochrobactrum_A_rhizosphaerae_MAG_03__testmultiplegenomes.RAST.CDS.3558.
- CTP + 1,2-ditetradec-7-enoyl-sn-glycerol 3-phosphate -> H+ + Diphosphate + CDP-1,2-ditetradec-7-enoylglycerol in the cytosol. CDP diacylglycerol synthetase n C14 1 (EC 2.7.7.41), encoded by Ochrobactrum_A_rhizosphaerae_MAG_03__testmultiplegenomes.RAST.CDS.578 or Ochrobactrum_A_rhizosphaerae_MAG_03__testmultiplegenomes.RAST.CDS.3558.
- CTP + 1,2-dihexadecanoyl-sn-glycerol 3-phosphate -> H+ + Diphosphate + CDP-1,2-dihexadecanoylglycerol in the cytosol. CDP diacylglycerol synthetase n C16 0 (EC 2.7.7.41), encoded by Ochrobactrum_A_rhizosphaerae_MAG_03__testmultiplegenomes.RAST.CDS.578 or Ochrobactrum_A_rhizosphaerae_MAG_03__testmultiplegenomes.RAST.CDS.3558.
- CTP + 1,2-dihexadec-9-enoyl-sn-glycerol 3-phosphate -> H+ + Diphosphate + CDP-1,2-dihexadec-9-enoylglycerol in the cytosol. CDP diacylglycerol synthetase n C16 1 (EC 2.7.7.41), encoded by Ochrobactrum_A_rhizosphaerae_MAG_03__testmultiplegenomes.RAST.CDS.3558 or Ochrobactrum_A_rhizosphaerae_MAG_03__testmultiplegenomes.RAST.CDS.578.
- ATP + 1-deoxy-D-xylulose -> H+ + ADP + 1-deoxy-D-xylulose 5-phosphate in the cytosol. RXN0 382c (EC 2.7.1.-), encoded by Ochrobactrum_A_rhizosphaerae_MAG_03__testmultiplegenomes.RAST.CDS.1156 or Ochrobactrum_A_rhizosphaerae_MAG_03__testmultiplegenomes.RAST.CDS.3466.
- H2O + Tetradecenoyl-CoA;(2E)-Tetradecenoyl-CoA -> 2 H+ + CoA + Tetradecenoate (n-C14:1) in the cytosol. fatty acid CoA thioesterase tetradecenoate, encoded by Ochrobactrum_A_rhizosphaerae_MAG_03__testmultiplegenomes.RAST.CDS.376.
- Enterochelin + Iron (Fe3+) -> Fe-enterobactin in the extracellular space. enterobactin FeIII binding spontaneous, encoded by unknown gene.
- Glycolate + Ubiquinone-8 -> Glyoxylate + Ubiquinol-8 in the cytosol. Glycolate oxidase, encoded by Ochrobactrum_A_rhizosphaerae_MAG_03__testmultiplegenomes.RAST.CDS.2407 and Ochrobactrum_A_rhizosphaerae_MAG_03__testmultiplegenomes.RAST.CDS.2405 and Ochrobactrum_A_rhizosphaerae_MAG_03__testmultiplegenomes.RAST.CDS.2406.
- ATP + Heptosyl-heptosyl-kdo2-lipidA -> 4 H+ + ADP + Phospho-heptosyl-heptosyl-kdo2-lipidA in the cytosol. LPS heptose kinase I LPS core synthesis, encoded by unknown gene.
- ADP-L-glycero-D-manno-heptose + Phospho-heptosyl-heptosyl-kdo2-lipidA -> ADP + Heptosyl-phospho-heptosyl-heptosyl-kdo2-lipidA in the cytosol. heptosyltransferase III LPS core synthesis, encoded by unknown gene.
- ATP + Heptosyl-phospho-heptosyl-heptosyl-kdo2-lipidA -> H+ + ADP + Phospho-heptosyl-phospho-heptosyl-heptosyl-kdo2-lipidA in the cytosol. LPS heptose kinase II LPS core synthesis, encoded by unknown gene.
- CMP-3-deoxy-D-manno-octulosonate + Phospho-heptosyl-phospho-heptosyl-heptosyl-kdo2-lipidA -> H+ + CMP + Kdo-phospho-heptosyl-phospho-heptosyl-heptosyl-kdo2-lipidA in the cytosol. 3 deoxy D manno octulosonic acid transferase III LPS core biosynthesis, encoded by unknown gene.
- 4 H+ + DTDP-L-rhamnose + Kdo-phospho-heptosyl-phospho-heptosyl-heptosyl-kdo2-lipidA -> DTDP + Inner core oligosaccharide lipid A (E coli) in the cytosol. rhamnosyltransferase I LPS core biosynthesis, encoded by unknown gene.
- UDPglucose + Inner core oligosaccharide lipid A (E coli) -> 4 H+ + UDP + Glucosyl-inner core oligosaccharide lipid A in the cytosol. glucosyltransferase I LPS core synthesis, encoded by unknown gene.
- UDPglucose + Glucosyl-inner core oligosaccharide lipid A -> UDP + Galactosyl-glucosyl-inner core oligosaccharide lipid A in the cytosol. galactosyltransferase I LPS core synthesis, encoded by unknown gene.
- UDPglucose + Galactosyl-glucosyl-inner core oligosaccharide lipid A -> UDP + Glucosyl-galactosyl-glucosyl-inner core oligosaccharide lipid A in the cytosol. glucosyltransferase II LPS core synthesis, encoded by unknown gene.
- UDPglucose + Glucosyl-galactosyl-glucosyl-inner core oligosaccharide lipid A -> UDP + Glucosyl-glucosyl-galactosyl-glucosyl-inner core oligosaccharide lipid A in the cytosol. glucosyltransferase III LPS core synthesis, encoded by unknown gene.
- ADP-L-glycero-D-manno-heptose + Glucosyl-glucosyl-galactosyl-glucosyl-inner core oligosaccharide lipid A -> ADP + Core oligosaccharide lipid A in the cytosol. heptosyltransferase IV LPS core synthesis, encoded by unknown gene.
- H2O + 2-tetradec-7-enoyl-sn-glycerol 3-phosphate -> 2 H+ + Glycerol 3-phosphate + Tetradecenoate (n-C14:1) in the cytosol. Lysophospholipase L2 2 acylglycerophosphotidate n C14 1 (EC 3.1.1.5), encoded by Ochrobactrum_A_rhizosphaerae_MAG_03__testmultiplegenomes.RAST.CDS.3168 or Ochrobactrum_A_rhizosphaerae_MAG_03__testmultiplegenomes.RAST.CDS.730.
- H2O + 2-Acyl-sn-glycero-3-phosphoethanolamine (n-C14:1) -> H+ + Sn-Glycero-3-phosphoethanolamine + Tetradecenoate (n-C14:1) in the cytosol. Lysophospholipase L2 2 acylglycerophosphoethanolamine n C14 1 (EC 3.1.1.5), encoded by Ochrobactrum_A_rhizosphaerae_MAG_03__testmultiplegenomes.RAST.CDS.3168 or Ochrobactrum_A_rhizosphaerae_MAG_03__testmultiplegenomes.RAST.CDS.730.
- H2O + 2-Acyl-sn-glycero-3-phosphoglycerol (n-C14:1) -> H+ + Tetradecenoate (n-C14:1) + Glycerophosphoglycerol in the cytosol. Lysophospholipase L2 2 acylglycerophosphoglycerol n C14 1 (EC 3.1.1.5), encoded by Ochrobactrum_A_rhizosphaerae_MAG_03__testmultiplegenomes.RAST.CDS.3168 or Ochrobactrum_A_rhizosphaerae_MAG_03__testmultiplegenomes.RAST.CDS.730.
- H2O + Two disacharide linked murein units, pentapeptide crosslinked tetrapeptide (A2pm->D-ala) (middle of chain) <-> D-Alanine + Two disacharide linked murein units, tetrapeptide corsslinked tetrapeptide (A2pm->D-ala) (middle of chain) in the cytosol. murein D D carboxypeptidase murein5px4p periplasm (EC 3.4.16.4), encoded by Ochrobactrum_A_rhizosphaerae_MAG_03__testmultiplegenomes.RAST.CDS.3023 or Ochrobactrum_A_rhizosphaerae_MAG_03__testmultiplegenomes.RAST.CDS.595 or Ochrobactrum_A_rhizosphaerae_MAG_03__testmultiplegenomes.RAST.CDS.947 or Ochrobactrum_A_rhizosphaerae_MAG_03__testmultiplegenomes.RAST.CDS.2035 or Ochrobactrum_A_rhizosphaerae_MAG_03__testmultiplegenomes.RAST.CDS.50.
- H2O + Two linked disacharide pentapeptide and tetrapeptide murein units (uncrosslinked, middle of chain) <-> D-Alanine + Two linked disacharide tetrapeptide murein units (uncrosslinked, middle of chain) in the cytosol. murein D D carboxypeptidase murein5p4p periplasm (EC 3.4.16.4), encoded by Ochrobactrum_A_rhizosphaerae_MAG_03__testmultiplegenomes.RAST.CDS.947 or Ochrobactrum_A_rhizosphaerae_MAG_03__testmultiplegenomes.RAST.CDS.2035 or Ochrobactrum_A_rhizosphaerae_MAG_03__testmultiplegenomes.RAST.CDS.50 or Ochrobactrum_A_rhizosphaerae_MAG_03__testmultiplegenomes.RAST.CDS.3023 or Ochrobactrum_A_rhizosphaerae_MAG_03__testmultiplegenomes.RAST.CDS.595.
- H2O + Three disacharide linked murein units (tetrapeptide crosslinked tetrapeptide (A2pm->D-ala) & tetrapeptide corsslinked tetrapeptide (A2pm->D-ala)) (middle of chain) <-> Three disacharide linked murein units (tetrapeptide crosslinked tetrapeptide (A2pm->D-ala), one uncrosslinked tetrapaptide) (middle of chain) in the cytosol. murein D D endopeptidase murein4px4px4p periplasm, encoded by Ochrobactrum_A_rhizosphaerae_MAG_03__testmultiplegenomes.RAST.CDS.595 or Ochrobactrum_A_rhizosphaerae_MAG_03__testmultiplegenomes.RAST.CDS.3023 or Ochrobactrum_A_rhizosphaerae_MAG_03__testmultiplegenomes.RAST.CDS.50 or Ochrobactrum_A_rhizosphaerae_MAG_03__testmultiplegenomes.RAST.CDS.2035 or Ochrobactrum_A_rhizosphaerae_MAG_03__testmultiplegenomes.RAST.CDS.947.
- H2O + DTTP -> 2 H+ + Diphosphate + DTMP in the cytosol. RXN0 5107c (EC 3.6.1.-), encoded by Ochrobactrum_A_rhizosphaerae_MAG_03__testmultiplegenomes.RAST.CDS.45.
- ATP + Phosphate <-> ADP + Diphosphate in the cytosol. polyphosphate kinase (EC 2.7.4.1), encoded by Ochrobactrum_A_rhizosphaerae_MAG_03__testmultiplegenomes.RAST.CDS.907.
- ATP + H2O + GTP + Sulfate -> H+ + Phosphate + Diphosphate + GDP + Adenosine 5'-phosphosulfate in the cytosol. Sulfate adenyltransferase, encoded by Ochrobactrum_A_rhizosphaerae_MAG_03__testmultiplegenomes.RAST.CDS.2617 and Ochrobactrum_A_rhizosphaerae_MAG_03__testmultiplegenomes.RAST.CDS.2618.
- Adenosine 5'-phosphosulfate + Reduced thioredoxin -> H+ + AMP + Sulfite + Oxidized thioredoxin in the cytosol. AMP sulfite thioredoxin disulfide oxidoreductaseadenosine 5 phosphosulfate forming (EC 1.8.4.10), encoded by Ochrobactrum_A_rhizosphaerae_MAG_03__testmultiplegenomes.RAST.CDS.112.
- H2O + Oxidized thioredoxin + peptmet_L <-> Reduced thioredoxin + peptmetox_L in the cytosol. peptide methionine thioredoxin disulfide S oxidoreductase (EC 1.8.4.12), encoded by Ochrobactrum_A_rhizosphaerae_MAG_03__testmultiplegenomes.RAST.CDS.2115.
- Hydrogen peroxide + Reduced thioredoxin -> 2 H2O + Oxidized thioredoxin in the cytosol. hydrogen peroxide reductase thioredoxin (EC 1.11.1.-), encoded by Ochrobactrum_A_rhizosphaerae_MAG_03__testmultiplegenomes.RAST.CDS.804.
- H+ + GMP + DATP <-> GDP + DADP in the cytosol. Guanylate kinase, encoded by Ochrobactrum_A_rhizosphaerae_MAG_03__testmultiplegenomes.RAST.CDS.3595.
- FADH2 + Ubiquinone-8 -> H+ + FAD + Ubiquinol-8 in the cytosol. succinate dehyrdogenase, encoded by Ochrobactrum_A_rhizosphaerae_MAG_03__testmultiplegenomes.RAST.CDS.1980 or Ochrobactrum_A_rhizosphaerae_MAG_03__testmultiplegenomes.RAST.CDS.1979.
- CTP + pai17 -> H+ + Diphosphate + cdpdihpdecg in the cytosol. isoheptadecanoyl phosphatidate cytidylyltransferase (EC 2.7.7.41), encoded by Ochrobactrum_A_rhizosphaerae_MAG_03__testmultiplegenomes.RAST.CDS.578 or Ochrobactrum_A_rhizosphaerae_MAG_03__testmultiplegenomes.RAST.CDS.3558.
- CTP + paai17 -> H+ + Diphosphate + cdpdaihpdecg in the cytosol. anteisoheptadecanoyl phosphatidate cytidylyltransferase (EC 2.7.7.41), encoded by Ochrobactrum_A_rhizosphaerae_MAG_03__testmultiplegenomes.RAST.CDS.3558 or Ochrobactrum_A_rhizosphaerae_MAG_03__testmultiplegenomes.RAST.CDS.578.
- CTP + pai14 -> H+ + Diphosphate + cdpditdecg in the cytosol. isotetradecanoyl phosphatidate cytidylyltransferase (EC 2.7.7.41), encoded by Ochrobactrum_A_rhizosphaerae_MAG_03__testmultiplegenomes.RAST.CDS.3558 or Ochrobactrum_A_rhizosphaerae_MAG_03__testmultiplegenomes.RAST.CDS.578.
- CTP + pai15 -> H+ + Diphosphate + cdpdipdecg in the cytosol. isopentadecanoyl phosphatidate cytidylyltransferase (EC 2.7.7.41), encoded by Ochrobactrum_A_rhizosphaerae_MAG_03__testmultiplegenomes.RAST.CDS.3558 or Ochrobactrum_A_rhizosphaerae_MAG_03__testmultiplegenomes.RAST.CDS.578.
- CTP + paai15 -> H+ + Diphosphate + cdpdaipdecg in the cytosol. anteisopentadecanoyl phosphatidate cytidylyltransferase (EC 2.7.7.41), encoded by Ochrobactrum_A_rhizosphaerae_MAG_03__testmultiplegenomes.RAST.CDS.3558 or Ochrobactrum_A_rhizosphaerae_MAG_03__testmultiplegenomes.RAST.CDS.578.
- CTP + pai16 -> H+ + Diphosphate + cdpdihdecg in the cytosol. isohexadecanoyl phosphatidate cytidylyltransferase (EC 2.7.7.41), encoded by Ochrobactrum_A_rhizosphaerae_MAG_03__testmultiplegenomes.RAST.CDS.578 or Ochrobactrum_A_rhizosphaerae_MAG_03__testmultiplegenomes.RAST.CDS.3558.
- NAD+ + O-Phospho-4-hydroxy-L-threonine -> CO2 + NADH + 3a2opp in the cytosol. 4 phosphonooxythreonine NAD oxidoreductase (EC 1.1.1.262), encoded by Ochrobactrum_A_rhizosphaerae_MAG_03__testmultiplegenomes.RAST.CDS.2345.
- S-Adenosyl-L-methionine + thglu -> H+ + S-Adenosyl-L-homocysteine + 5mthglu in the cytosol. Methyltransferase (EC 2.1.1.-), encoded by Ochrobactrum_A_rhizosphaerae_MAG_03__testmultiplegenomes.RAST.CDS.3512.
- Isopentenyl diphosphate + All-trans-Heptaprenyl diphosphate -> H+ + Diphosphate + All-trans-Octaprenyl diphosphate in the cytosol. R05611 (EC 2.5.1.-), encoded by unknown gene.
- O2 + 2 2-Octaprenylphenol -> 2 2-Octaprenyl-6-hydroxyphenol in the cytosol. 2 octaprenylphenol hydroxylase, encoded by unknown gene.
- H2O + Glycylproline -> Glycine + L-Proline in the cytosol. methionyl aminopeptidase, encoded by (Ochrobactrum_A_rhizosphaerae_MAG_03__testmultiplegenomes.RAST.CDS.522 or Ochrobactrum_A_rhizosphaerae_MAG_03__testmultiplegenomes.RAST.CDS.2748) or Ochrobactrum_A_rhizosphaerae_MAG_03__testmultiplegenomes.RAST.CDS.2069 or Ochrobactrum_A_rhizosphaerae_MAG_03__testmultiplegenomes.RAST.CDS.2350 or Ochrobactrum_A_rhizosphaerae_MAG_03__testmultiplegenomes.RAST.CDS.2806.
- L-Proline + Ubiquinone-8 -> H+ + 1-Pyrroline-5-carboxylate + Ubiquinol-8 in the cytosol. proline oxidase (EC 1.5.1.2), encoded by Ochrobactrum_A_rhizosphaerae_MAG_03__testmultiplegenomes.RAST.CDS.1656.
- H2O + L alaninylleucine -> L-Alanine + L-Leucine in the cytosol. RXN0 6979c (EC 3.4.13.18), encoded by (Ochrobactrum_A_rhizosphaerae_MAG_03__testmultiplegenomes.RAST.CDS.2748 or Ochrobactrum_A_rhizosphaerae_MAG_03__testmultiplegenomes.RAST.CDS.522) or Ochrobactrum_A_rhizosphaerae_MAG_03__testmultiplegenomes.RAST.CDS.2069 or Ochrobactrum_A_rhizosphaerae_MAG_03__testmultiplegenomes.RAST.CDS.2350 or Ochrobactrum_A_rhizosphaerae_MAG_03__testmultiplegenomes.RAST.CDS.2806.
- -> proteinsynth in the cytosol. Protein biosynthesis, encoded by (Ochrobactrum_A_rhizosphaerae_MAG_03__testmultiplegenomes.RAST.CDS.866 and Ochrobactrum_A_rhizosphaerae_MAG_03__testmultiplegenomes.RAST.CDS.3231 and Ochrobactrum_A_rhizosphaerae_MAG_03__testmultiplegenomes.RAST.CDS.933 and Ochrobactrum_A_rhizosphaerae_MAG_03__testmultiplegenomes.RAST.CDS.3229 and (Ochrobactrum_A_rhizosphaerae_MAG_03__testmultiplegenomes.RAST.CDS.1425 or Ochrobactrum_A_rhizosphaerae_MAG_03__testmultiplegenomes.RAST.CDS.2649) and Ochrobactrum_A_rhizosphaerae_MAG_03__testmultiplegenomes.RAST.CDS.3232 and Ochrobactrum_A_rhizosphaerae_MAG_03__testmultiplegenomes.RAST.CDS.2209 and Ochrobactrum_A_rhizosphaerae_MAG_03__testmultiplegenomes.RAST.CDS.1485 and Ochrobactrum_A_rhizosphaerae_MAG_03__testmultiplegenomes.RAST.CDS.806 and Ochrobactrum_A_rhizosphaerae_MAG_03__testmultiplegenomes.RAST.CDS.3230 and Ochrobactrum_A_rhizosphaerae_MAG_03__testmultiplegenomes.RAST.CDS.2017 and Ochrobactrum_A_rhizosphaerae_MAG_03__testmultiplegenomes.RAST.CDS.3585 and Ochrobactrum_A_rhizosphaerae_MAG_03__testmultiplegenomes.RAST.CDS.1486 and Ochrobactrum_A_rhizosphaerae_MAG_03__testmultiplegenomes.RAST.CDS.761 and Ochrobactrum_A_rhizosphaerae_MAG_03__testmultiplegenomes.RAST.CDS.664 and Ochrobactrum_A_rhizosphaerae_MAG_03__testmultiplegenomes.RAST.CDS.787 and Ochrobactrum_A_rhizosphaerae_MAG_03__testmultiplegenomes.RAST.CDS.3588 and Ochrobactrum_A_rhizosphaerae_MAG_03__testmultiplegenomes.RAST.CDS.474 and Ochrobactrum_A_rhizosphaerae_MAG_03__testmultiplegenomes.RAST.CDS.2338 and Ochrobactrum_A_rhizosphaerae_MAG_03__testmultiplegenomes.RAST.CDS.2801 and (Ochrobactrum_A_rhizosphaerae_MAG_03__testmultiplegenomes.RAST.CDS.965 or Ochrobactrum_A_rhizosphaerae_MAG_03__testmultiplegenomes.RAST.CDS.918) and Ochrobactrum_A_rhizosphaerae_MAG_03__testmultiplegenomes.RAST.CDS.770 and Ochrobactrum_A_rhizosphaerae_MAG_03__testmultiplegenomes.RAST.CDS.242 and Ochrobactrum_A_rhizosphaerae_MAG_03__testmultiplegenomes.RAST.CDS.2207 and Ochrobactrum_A_rhizosphaerae_MAG_03__testmultiplegenomes.RAST.CDS.3587 and Ochrobactrum_A_rhizosphaerae_MAG_03__testmultiplegenomes.RAST.CDS.1263 and Ochrobactrum_A_rhizosphaerae_MAG_03__testmultiplegenomes.RAST.CDS.3054 and Ochrobactrum_A_rhizosphaerae_MAG_03__testmultiplegenomes.RAST.CDS.1262 and Ochrobactrum_A_rhizosphaerae_MAG_03__testmultiplegenomes.RAST.CDS.848 and Ochrobactrum_A_rhizosphaerae_MAG_03__testmultiplegenomes.RAST.CDS.1986 and Ochrobactrum_A_rhizosphaerae_MAG_03__testmultiplegenomes.RAST.CDS.2398 and Ochrobactrum_A_rhizosphaerae_MAG_03__testmultiplegenomes.RAST.CDS.629 and Ochrobactrum_A_rhizosphaerae_MAG_03__testmultiplegenomes.RAST.CDS.583 and Ochrobactrum_A_rhizosphaerae_MAG_03__testmultiplegenomes.RAST.CDS.1909 and Ochrobactrum_A_rhizosphaerae_MAG_03__testmultiplegenomes.RAST.CDS.49 and Ochrobactrum_A_rhizosphaerae_MAG_03__testmultiplegenomes.RAST.CDS.982 and Ochrobactrum_A_rhizosphaerae_MAG_03__testmultiplegenomes.RAST.CDS.1512 and Ochrobactrum_A_rhizosphaerae_MAG_03__testmultiplegenomes.RAST.CDS.904 and Ochrobactrum_A_rhizosphaerae_MAG_03__testmultiplegenomes.RAST.CDS.2179 and Ochrobactrum_A_rhizosphaerae_MAG_03__testmultiplegenomes.RAST.CDS.569) or Ochrobactrum_A_rhizosphaerae_MAG_03__testmultiplegenomes.RAST.CDS.2717.
- -> dnarep in the cytosol. DNA replication, encoded by Ochrobactrum_A_rhizosphaerae_MAG_03__testmultiplegenomes.RAST.CDS.3087 or (Ochrobactrum_A_rhizosphaerae_MAG_03__testmultiplegenomes.RAST.CDS.1914 and Ochrobactrum_A_rhizosphaerae_MAG_03__testmultiplegenomes.RAST.CDS.241 and Ochrobactrum_A_rhizosphaerae_MAG_03__testmultiplegenomes.RAST.CDS.3069 and Ochrobactrum_A_rhizosphaerae_MAG_03__testmultiplegenomes.RAST.CDS.470 and (Ochrobactrum_A_rhizosphaerae_MAG_03__testmultiplegenomes.RAST.CDS.1851 or Ochrobactrum_A_rhizosphaerae_MAG_03__testmultiplegenomes.RAST.CDS.1614) and Ochrobactrum_A_rhizosphaerae_MAG_03__testmultiplegenomes.RAST.CDS.1053 and Ochrobactrum_A_rhizosphaerae_MAG_03__testmultiplegenomes.RAST.CDS.2239 and Ochrobactrum_A_rhizosphaerae_MAG_03__testmultiplegenomes.RAST.CDS.680 and Ochrobactrum_A_rhizosphaerae_MAG_03__testmultiplegenomes.RAST.CDS.3637 and Ochrobactrum_A_rhizosphaerae_MAG_03__testmultiplegenomes.RAST.CDS.69 and Ochrobactrum_A_rhizosphaerae_MAG_03__testmultiplegenomes.RAST.CDS.401 and Ochrobactrum_A_rhizosphaerae_MAG_03__testmultiplegenomes.RAST.CDS.765 and Ochrobactrum_A_rhizosphaerae_MAG_03__testmultiplegenomes.RAST.CDS.766) or Ochrobactrum_A_rhizosphaerae_MAG_03__testmultiplegenomes.RAST.CDS.2352 or Ochrobactrum_A_rhizosphaerae_MAG_03__testmultiplegenomes.RAST.CDS.10.
- -> rnatrans in the cytosol. RNA transcription, encoded by Ochrobactrum_A_rhizosphaerae_MAG_03__testmultiplegenomes.RAST.CDS.3142 and Ochrobactrum_A_rhizosphaerae_MAG_03__testmultiplegenomes.RAST.CDS.864 and Ochrobactrum_A_rhizosphaerae_MAG_03__testmultiplegenomes.RAST.CDS.3115 and Ochrobactrum_A_rhizosphaerae_MAG_03__testmultiplegenomes.RAST.CDS.2324.
- ATP + Bicarbonate + Holocarboxylase (biotin covalent bound to Lys residue of apoC) -> H+ + ADP + Phosphate + Apocarboxylase (Lys residue) in the cytosol. biotin carboxyl carrier protein carbon dioxide ligase ADP forming (EC 6.3.4.14), encoded by Ochrobactrum_A_rhizosphaerae_MAG_03__testmultiplegenomes.RAST.CDS.792 and Ochrobactrum_A_rhizosphaerae_MAG_03__testmultiplegenomes.RAST.CDS.793.
- Acetyl-CoA + Apocarboxylase (Lys residue) -> Malonyl CoA + Holocarboxylase (biotin covalent bound to Lys residue of apoC) in the cytosol. Acetyl CoA carbon dioxide ligase ADP forming (EC 6.4.1.2), encoded by Ochrobactrum_A_rhizosphaerae_MAG_03__testmultiplegenomes.RAST.CDS.3245 and Ochrobactrum_A_rhizosphaerae_MAG_03__testmultiplegenomes.RAST.CDS.2030.